One subsystem of filtered-Reactions.tbl (DriesClose/Validation-PaRMMoSaHN), a genome-scale metabolic model of an organism or community that the file does not name: 6 reactions and 2 genes.

reaction | equation | compartment | EC | gene rule | PMID
S-Adenosyl-L-homocysteine homocysteinylribohydrolase | H2O + S-Adenosyl-homocysteine ⇌ Adenine + S-Ribosylhomocysteine | cytosol | 3.2.2.9 | EABAIN_10520 | -
Methylthioadenosine methylthioribohydrolase | H2O + 5-Methylthioadenosine ⇌ Adenine + 5-Methylthio-D-ribose | cytosol | 3.2.2.9, 3.2.2.16 | EABAIN_10520 | -
5'-deoxyadenosine nuclosidase | H2O + 5'-Deoxyadenosine ⇌ Adenine + 5'-deoxyribose | cytosol | 3.2.2.9 | EABAIN_10520 | -
5'-deoxyadenosine nuclosidase | H2O + 5'-Deoxyadenosine ⇌ Adenine + 5-Deoxy-D-ribose | cytosol | 3.2.2.9 | EABAIN_10520 | -
S-(5-deoxy-D-ribos-5-yl)-L-homocysteine homocysteine-lyase | H2O + S-Ribosylhomocysteine ⇌ D-Ribose + Homocysteine | cytosol | 4.4.1.21, 3.13.1.2 | EABAIN_01530 | -
S-ribosylhomocysteine lyase | S-Ribosylhomocysteine ⇌ Homocysteine + 4-5-dihydroxy-2-3-pentanedione | cytosol | 4.4.1.21, 3.13.1.2 | EABAIN_01530 | -

Subsystem: autoinducer AI-2 biosynthesis II (Vibrio)